A KEGG organism pathway
Organism: Actinoplanes sp. SE50/110 (Prokaryotes > Bacteria > Actinomycetota > Actinoplanes)
Derived from the reference map by orthology, which does not show that the pathway is active here.

## Reactions
Digalactosylceramide => Galactosylceramide. Digalactosylceramide + H2O <=> Galactosylceramide + D-Galactose (R04019, EC 3.2.1.22). Catalysed by alpha-galactosidase: ACPL_3009, ACPL_6037, rafA (ACPL_6723).
Glucosylceramide => N-Acylsphingosine. Glucosylceramide + H2O <=> D-Glucose + N-Acylsphingosine (R01498, EC 3.2.1.45). Catalysed by glucosylceramidase: ACPL_1035, ACPL_1036, gba (ACPL_2610).
Gangliotriaosylceramide-II3 sulfate => Lactosylceramide sulfate. Gangliotriaosylceramide-II3 sulfate + H2O <=> Lactosylceramide sulfate + N-Acetyl-D-galactosamine (R12963, EC 3.2.1.52). Catalysed by hexosaminidase: hexA (ACPL_1243), hexA (ACPL_4973), nahA (ACPL_6508).
Globoside => alpha-D-Galactosyl-(1->4)-beta-D-galactosyl-(1->4)-beta-D-glucosyl-(1<->1)-ceramide. alpha-D-Galactosyl-(1->4)-beta-D-galactosyl-(1->4)-beta-D-glucosyl-(1<->1)-ceramide + N-Acetyl-D-galactosamine <=> Globoside + H2O (R04184, EC 3.2.1.52). Catalysed by hexosaminidase: hexA, nahA.
alpha-D-Galactosyl-(1->4)-beta-D-galactosyl-(1->4)-beta-D-glucosyl-(1<->1)-ceramide => Lactosylceramide. alpha-D-Galactosyl-(1->4)-beta-D-galactosyl-(1->4)-beta-D-glucosyl-(1<->1)-ceramide + H2O <=> D-Galactose + Lactosylceramide (R03618, EC 3.2.1.22). Catalysed by alpha-galactosidase: ACPL_3009, ACPL_6037, rafA.
N-Acetyl-D-galactosaminyl-(N-acetylneuraminyl)-D-galactosyl-D-glucosylceramide => GM3. N-Acetyl-D-galactosaminyl-(N-acetylneuraminyl)-D-galactosyl-D-glucosylceramide + H2O <=> GM3 + N-Acetyl-D-galactosamine (R04586, EC 3.2.1.52). Catalysed by hexosaminidase: hexA, nahA.
GA2 => Lactosylceramide. GA2 + H2O <=> Lactosylceramide + N-Acetyl-D-galactosamine (R03492, EC 3.2.1.52). Catalysed by hexosaminidase: hexA, nahA.
D-Glucosylsphingosine => Sphingosine. D-Glucosylsphingosine + H2O <=> D-Glucose + Sphingosine (R13178, EC 3.2.1.45). Catalysed by glucosylceramidase: ACPL_1035, ACPL_1036, gba.

## Compounds on the reference map, across all species
L-Serine; Palmitoyl-CoA; N-Acylsphingosine; Sphingosine; Ethanolamine phosphate; Sphingomyelin; Sphinganine; Sphinganine 1-phosphate; Glucosylceramide; Lactosylceramide; Psychosine; Galactosylceramide; 3-Dehydrosphinganine; Ceramide 1-phosphate; D-Glucosylsphingosine; Globoside; Lactosylceramide sulfate; Sphingosyl-phosphocholine; GM3; alpha-D-Galactosyl-(1->4)-beta-D-galactosyl-(1->4)-beta-D-glucosyl-(1<->1)-ceramide; N-Acetyl-D-galactosaminyl-(N-acetylneuraminyl)-D-galactosyl-D-glucosylceramide; D-Galactosyl-N-acetyl-D-galactosaminyl-(N-acetylneuraminyl)-D-galactosyl-D-glucosylceramide; Ceramide 2-aminoethylphosphonate; Ceramide phosphoethanolamine; Sphingosine 1-phosphate; Sulfatide; Digalactosylceramide; Digalactosylceramide sulfate; GM4; GA2; GA1; Dihydroceramide; Phytosphingosine; Phytoceramide; Gangliotriaosylceramide-II3 sulfate; Oxidized ceramide

The pathway described above: Sphingolipid metabolism - Actinoplanes sp. SE50/110
KEGG pathway ase00600
Class: Metabolism > Lipid metabolism

## Related pathways
Glycine, serine and threonine metabolism
